Thiamine metabolism in Klebsiella pneumoniae 361 1301
Subsystem of AGORA2 Klebsiella pneumoniae 361 1301, a genome-scale metabolic model of Klebsiella pneumoniae 361 1301, version 2.01. It holds 11 reactions and 18 genes.
Reactions are grouped by the subsystem they have in other AGORA2 strains.

1. 4-amino-5-hydroxymethyl-2-methylpyrimidine synthetase
   5-amino-1-(5-phospho-D-ribosyl)imidazole + H2O -> 4-Amino-5-hydroxymethyl-2-methylpyrimidine + glycolaldehyde + 0.5 O2 + phosphate  (cytoplasm)
   Genes: J050_RS15265
   MetaNetX MNXR80464

2. hydroxymethylpyrimidine kinase (ATP), EC 2.7.1.49
   4-Amino-5-hydroxymethyl-2-methylpyrimidine + ATP -> 4-Amino-2-methyl-5-phosphomethylpyrimidine + ADP + H+  (cytoplasm)
   Genes: J050_RS00375
   MetaNetX MNXR2985

3. phosphomethylpyrimidine kinase, EC 2.7.4.7
   4-Amino-2-methyl-5-phosphomethylpyrimidine + ATP -> 2-Methyl-4-amino-5-hydroxymethylpyrimidine diphosphate + ADP  (cytoplasm)
   Genes: J050_RS00375
   MetaNetX MNXR69768

4. thiamine-phosphate diphosphorylase, EC 2.5.1.3
   2-Methyl-4-amino-5-hydroxymethylpyrimidine diphosphate + 4-Methyl-5-(2-phosphoethyl)-thiazole + H+ -> Diphosphate + Thiamin monophosphate  (cytoplasm)
   Genes: J050_RS15260
   MetaNetX MNXR55960

5. Thiamin Phosphatase, EC 3.1.3.1, 3.1.3.100, 3.1.3.2
   H2O + Thiamin monophosphate -> phosphate + Thiamin  (cytoplasm)
   Genes: WP_002911505.1
   KEGG R02135; MetaNetX MNXR104823

6. thiamine kinase, EC 2.7.1.89
   ATP + Thiamin -> ADP + H+ + Thiamin monophosphate  (cytoplasm)
   Genes: J050_RS02305 or WP_004150819.1 or WP_004146797.1

7. thiamine-phosphate kinase, EC 2.7.4.16
   ATP + Thiamin monophosphate -> ADP + Thiamine diphosphate  (cytoplasm)
   Genes: J050_RS09680 or WP_002891357.1

8. thiaminase, EC 3.5.99.2
   H2O + Thiamin -> 4-Amino-5-hydroxymethyl-2-methylpyrimidine + 4-Methyl-5-(2-hydroxyethyl)-thiazole + H+  (cytoplasm)
   Genes: WP_002894749.1 or J050_RS05955 or WP_004151545.1
   MetaNetX MNXR5106

9. hydroxyethylthiazole kinase, EC 2.7.1.50
   4-Methyl-5-(2-hydroxyethyl)-thiazole + ATP -> 4-Methyl-5-(2-phosphoethyl)-thiazole + ADP + H+  (cytoplasm)
   Genes: WP_004151131.1 or J050_RS00380
   MetaNetX MNXR2946

10. 4-amino-2-methyl-5-phosphomethylpyrimidine synthetase
   5-amino-1-(5-phospho-D-ribosyl)imidazole + H2O + NAD+ -> 4-Amino-2-methyl-5-phosphomethylpyrimidine + 2 Formate + 3 H+ + NADH  (cytoplasm)
   MetaNetX MNXR68362

11. thiazole phosphate synthesis
   ATP + L-cysteine + 1-deoxy-D-xylulose 5-phosphate + L-tyrosine -> 4-Hydroxy-benzyl alcohol + 4-Methyl-5-(2-phosphoethyl)-thiazole + L-alanine + AMP + CO2 + H2O + H+ + Diphosphate  (cytoplasm)
   Genes: unknown gene and J050_RS15250 and unknown gene and (J050_RS0126660 or WP_002884183.1) and J050_RS15255 and unknown gene
   MetaNetX MNXR69971